One subsystem of Path2Models BMID000000141834, a genome-scale metabolic model of Corynebacterium diphtheriae (strain INCA 402): 29 reactions and 34 genes.
The model assigns no subsystems; reactions are grouped by the KEGG pathway of their KEGG reaction, so a group may be only a fragment of its pathway. Arrows are two-way because the pipeline did not curate directions.

1. ATP:L-aspartate 4-phosphotransferase, EC 2.7.2.4
   ATP + L-aspartate(1-) <-> 4-phosphonato-L-aspartic acid(2-) + ADP  (intracellular)
   Genes: CDB402_0193 or MetaCyc_GI1X_204_MONOMER

2. L-Aspartate-4-semialdehyde:NADP+ oxidoreductase (phosphorylating), EC 1.2.1.11
   H(+) + 4-phosphonato-L-aspartic acid(2-) + NADPH <-> L-aspartate 4-semialdehyde + NADP(+) + phosphate  (intracellular)
   Genes: CDB402_0195 or MetaCyc_GI1X_206_MONOMER

3. L-Homoserine:NAD+ oxidoreductase, EC 1.1.1.3
   H(+) + NADH(2-) + L-aspartate 4-semialdehyde <-> L-homoserine zwitterion + NAD(+)  (intracellular)
   Genes: CDB402_0912

4. L-homoserine:NADP+ oxidoreductase, EC 1.1.1.3
   H(+) + L-aspartate 4-semialdehyde + NADPH <-> L-homoserine zwitterion + NADP(+)  (intracellular)
   Genes: CDB402_0912 or MetaCyc_GI1X_934_MONOMER

5. Acetyl-CoA:L-homoserine O-acetyltransferase, EC 2.3.1.31
   CoA + O-acetyl-L-homoserine zwitterion <-> acetyl-CoA(4-) + L-homoserine zwitterion  (intracellular)
   Genes: CDB402_0533 or MetaCyc_GI1X_550_MONOMER

6. acetyl-CoA:L-serine O-acetyltransferase, EC 2.3.1.30
   CoA + O-acetyl-L-serine zwitterion <-> acetyl-CoA(4-) + L-serine  (intracellular)
   Genes: CDB402_1758 or MetaCyc_GI1X_1800_MONOMER

7. L-Serine hydro-lyase, EC 4.3.1.17
   2-aminoacrylic acid + H2O <-> L-serine  (intracellular)
   Genes: CDB402_0403 or CDB402_1260

8. 3-Mercaptolactate:NAD+ oxidoreductase, EC 1.1.1.27
   H(+) + NADH(2-) + 3-mercaptopyruvate <-> NAD(+) + 3-Mercaptolactate  (intracellular)
   Genes: CDB402_0341 or CDB402_2102

9. Methylthioadenosine methylthioribohydrolase, EC 3.2.2.16, 3.2.2.9
   adenine + 5-S-methyl-5-thio-alpha-D-ribofuranose <-> 5'-S-methyl-5'-thioadenosine + H2O  (intracellular)
   Genes: CDB402_1994

10. L-cystathionine L-homocysteine-lyase (deaminating; pyruvate-forming), EC 4.4.1.8
   H2O + L-cystathionine dizwitterion <-> homocysteine zwitterion + NH4(+) + pyruvate  (intracellular)
   Genes: CDB402_1626 or MetaCyc_GI1X_1659_MONOMER

11. 5-Methyltetrahydrofolate:L-homocysteine S-methyltransferase, EC 2.1.1.13, 2.1.1.14
   L-methionine zwitterion + (6S)-5,6,7,8-tetrahydrofolate <-> homocysteine zwitterion + 5-methyltetrahydrofolate(2-)  (intracellular)
   Genes: CDB402_1168 or CDB402_2029 or MetaCyc_GI1X_1196_MONOMER

12. 5-Methyltetrahydropteroyltri-L-glutamate:L-homocysteine S-methyltransferase, EC 2.1.1.14
   homocysteine zwitterion + 5-methyltetrahydropteroyltri-L-glutamate(4-) <-> tetrahydropteroyltri-L-glutamate(4-) + L-methionine zwitterion  (intracellular)
   Genes: CDB402_2029 or CDB402_1168 or MetaCyc_GI1X_2080_MONOMER

13. ATP:L-methionine S-adenosyltransferase, EC 2.5.1.6
   H2O + ATP + L-methionine zwitterion <-> diphosphate(3-) + S-adenosyl-L-methionine + phosphate  (intracellular)
   Genes: CDB402_1229 or MetaCyc_GI1X_1258_MONOMER

14. S-Adenosyl-L-methionine:L-homocysteine S-methyltransferase, EC 2.1.1.-, 2.1.1.10
   H(+) + S-adenosyl-L-homocysteine + L-methionine zwitterion <-> homocysteine zwitterion + S-adenosyl-L-methionine  (intracellular)
   Genes: CDB402_1168 or CDB402_2029

15. S-Adenosyl-L-methionine:DNA (cytosine-5-)-methyltransferase, EC 2.1.1.37
   H(+) + a DNA 5-methylcytosine + S-adenosyl-L-homocysteine <-> DNA-Cytosines + S-adenosyl-L-methionine  (intracellular)
   Genes: MetaCyc_GI1X_1036_MONOMER

16. S-Adenosyl-L-homocysteine hydrolase, EC 3.3.1.1
   S-adenosyl-L-homocysteine + H2O <-> homocysteine zwitterion + adenosine  (intracellular)
   Genes: CDB402_0605 or MetaCyc_GI1X_620_MONOMER

17. O-acetyl-L-homoserine:hydrogen sulfide S-(3-amino-3-carboxypropyl)transferase, EC 2.5.1.49, 4.2.99.10, 4.2.99.8
   O-acetyl-L-homoserine zwitterion + hydrogen sulfide <-> homocysteine zwitterion + acetate  (intracellular)
   Genes: CDB402_0542 or MetaCyc_GI1X_557_MONOMER

18. O3-acetyl-L-serine:hydrogen-sulfide 2-amino-2-carboxyethyltransferase, EC 2.5.1.47, 2.5.1.49, 2.5.1.65, 4.2.99.8
   acetate + L-cysteine zwitterion <-> O-acetyl-L-serine zwitterion + hydrogen sulfide  (intracellular)
   Genes: CDB402_1757 or MetaCyc_GI1X_1799_MONOMER

19. O3-Acetyl-L-serine acetate-lyase (adding hydrogen sulfide), EC 2.5.1.47, 2.5.1.48
   H(+) + S-sulfo-L-cysteine + acetate <-> trioxidosulfanidosulfate(1-) + O-acetyl-L-serine zwitterion  (intracellular)
   Genes: MetaCyc_GI1X_1799_MONOMER

20. 3-Mercaptopyruvate:cyanide sulfurtransferase, EC 2.8.1.2
   pyruvate + trioxidosulfanidosulfate(1-) <-> 3-mercaptopyruvate + HSO(3)(-)  (intracellular)
   Genes: CDB402_0565 or CDB402_1953

21. O-acetyl-L-homoserine acetate-lyase (L-homocysteine forming), EC 2.5.1.49
   H(+) + thioredoxin + trioxidosulfanidosulfate(1-) + O-acetyl-L-homoserine zwitterion <-> homocysteine zwitterion + thioredoxin disulfide + acetate + HSO(3)(-)  (intracellular)
   Genes: CDB402_0542

22. Trimethylaminoacetate:L-homosysteine S-methyltransferase, EC 2.1.1.5
   homocysteine zwitterion + betaine <-> N,N-dimethylglycine zwitterion + L-methionine zwitterion  (intracellular)
   Genes: CDB402_1168 or CDB402_2029

23. S-(5-deoxy-D-ribos-5-yl)-L-homocysteine homocysteine-lyase [(4S)-4,5-dihydroxypentan-2,3-dione-forming], EC 4.4.1.21
   homocysteine zwitterion + (S)-4,5-dihydroxypentane-2,3-dione <-> S-(5-deoxy-D-ribos-5-yl)-L-homocysteine zwitterion  (intracellular)

24. S-Adenosyl-L-homocysteine homocysteinylribohydrolase, EC 3.2.2.9
   adenine + S-(5-deoxy-D-ribos-5-yl)-L-homocysteine zwitterion <-> S-adenosyl-L-homocysteine + H2O  (intracellular)
   Genes: CDB402_1994

25. L-Cysteine hydrogen-sulfide-lyase (deaminating; pyruvate-forming), EC 4.1.99.1, 4.4.1.1, 4.4.1.8
   H2O + L-cysteine zwitterion <-> H(+) + NH4(+) + pyruvate + hydrogen sulfide  (intracellular)
   Genes: CDB402_1626

26. L-Cystine L-Cysteine-lyase (deaminating), EC 4.4.1.1, 4.4.1.8
   H2O + L-cystine zwitterion <-> NH4(+) + pyruvate + 3-disulfanyl-L-alanine zwitterion  (intracellular)
   Genes: CDB402_1626

27. L-cysteate:2-oxoglutarate aminotransferase, EC 2.6.1.1
   2-oxoglutarate + L-cysteate(1-) <-> 3-sulfonatopyruvate(2-) + L-glutamate  (intracellular)
   Genes: MetaCyc_GI1X_185_MONOMER or MetaCyc_GI1X_1843_MONOMER

28. O-Succinyl-L-homoserine succinate-lyase (adding cysteine), EC 2.5.1.48, 4.2.99.9
   H(+) + succinate(2-) + L-cystathionine dizwitterion <-> L-cysteine zwitterion + O-succinyl-L-homoserinate(1-)  (intracellular)
   Genes: MetaCyc_GI1X_557_MONOMER

29. 5-Methylthio-5-deoxy-D-ribose-1-phosphate ketol-isomerase, EC 5.3.1.23
   S-methyl-5-thio-alpha-D-ribose 1-phosphate(2-) <-> S-methyl-5-thio-D-ribulose 1-phosphate(2-)  (intracellular)

Subsystem: Cysteine and methionine metabolism